One subsystem of EcuniculiGBM1 (maureencarey/paradigm), a genome-scale metabolic model of an organism or community that the file does not name: 3 reactions and 1 gene.
The model file names no subsystems; reactions are grouped by the subsystem or pathway that their identifiers have in BiGG, VMH, KEGG or MetaCyc, so a group may be only a fragment of its pathway.

reaction | equation | compartment | EC | gene rule | PMID
Dihydrofolate:NAD+ oxidoreductase | Folate + H+ + Nicotinamide adenine dinucleotide - reduced → 7,8-Dihydrofolate + Nicotinamide adenine dinucleotide | cytoplasm | 1.5.1.3 | ECU01_0180-t26_1-p1 | -
5,6,7,8-Tetrahydrofolate:NAD+ oxidoreductase | Folate + 2 H+ + 2 Nicotinamide adenine dinucleotide - reduced → 2 Nicotinamide adenine dinucleotide + 5,6,7,8-Tetrahydrofolate | cytoplasm | 1.5.1.3 | ECU01_0180-t26_1-p1 | -
5,6,7,8-Tetrahydrofolate:NADP+ oxidoreductase | Folate + 2 H+ + 2 Nicotinamide adenine dinucleotide phosphate - reduced → 2 Nicotinamide adenine dinucleotide phosphate + 5,6,7,8-Tetrahydrofolate | cytoplasm | 1.5.1.3 | ECU01_0180-t26_1-p1 | -

Subsystem: Folate biosynthesis